One subsystem of AGORA2 Escherichia coli KTE7, a genome-scale metabolic model of Escherichia coli KTE7, version 2.01: 3 reactions and 2 genes.

1. 3-oxoadipyl-CoA thiolase, EC 2.3.1.174
   CoA + 3-Oxoadipyl-CoA → Acetyl-CoA + Succinyl-CoA  (cytosol)

2. 1,2-dihydrodihydroxybenzoate dehydrogenase, EC 1.3.1.25
   cis-1,2-dihydroxycyclohexa-3,5-diene-1-carboxylate + NAD+ → Catechol + CO2 + H+ + NADH  (cytosol)
   Genes: WP_000347625.1

3. benzoylformate carboxy-lyase
   Benzoylformate + H+ ⇌ Benzaldehyde + CO2  (cytosol)
   Genes: WAW_RS0126090

Subsystem: Benzoate degradation